One subsystem of E. coli iJR904 (bioasp/meneco-pp), a genome-scale metabolic model of an organism or community that the file does not name: 14 reactions.
The model file names no subsystems; reactions are grouped by the subsystem or pathway that their identifiers have in BiGG, VMH, KEGG or MetaCyc, so a group may be only a fragment of its pathway.

- 2 Undecaprenyl-diphospho-N-acetylmuramoyl-(N-acetylglucosamine)-L-ala-D-glu-meso-2,6-diaminopimeloyl-D-ala-D-ala [cytosol] → 2 H+ [cytosol] + 2 Undecaprenyl diphosphate [cytosol] + Two linked disacharide pentapeptide murein units (uncrosslinked, middle of chain) [periplasm]. Murein polymerizing transglycosylase, no gene assigned.
- Two linked disacharide pentapeptide murein units (uncrosslinked, middle of chain) → Two disacharide linked murein units, pentapeptide crosslinked tetrapeptide (A2pm->D-ala) (middle of chain) + ala-D in the periplasm. Murein crosslinking transpeptidase 1A:(A2pm->D-ala) (periplasm), no gene assigned.
- H2O + Two disacharide linked murein units, pentapeptide crosslinked tetrapeptide (A2pm->D-ala) (middle of chain) → Two disacharide linked murein units, tetrapeptide corsslinked tetrapeptide (A2pm->D-ala) (middle of chain) + ala-D in the periplasm. Murein D,D-carboxypeptidase (murein5px4p) (periplasm) (EC 3.4.16.4), no gene assigned.
- H2O + Two disacharide linked murein units, pentapeptide crosslinked tetrapeptide (A2pm->D-ala) (middle of chain) → D-Alanyl-D-alanine + Two disacharide linked murein units, tripeptide crosslinked tetrapeptide (A2pm->D-ala) (middle of chain) in the periplasm. Murein L,D-carboxypeptidase (murein5px4p) (periplasm) (EC 3.4.17.13), no gene assigned.
- Two linked disacharide pentapeptide murein units (uncrosslinked, middle of chain) → D-Alanyl-D-alanine + Two disacharide linked murein units, pentapeptide corsslinked tripeptide (A2pm->A2pm) (middle of chain) in the periplasm. Murein crosslinking transpeptidase 1B:(A2pm->A2pm) (periplasm), no gene assigned.
- H2O + Two disacharide linked murein units, pentapeptide corsslinked tripeptide (A2pm->A2pm) (middle of chain) → D-Alanyl-D-alanine + Two disacharide linked murein units, tripeptide crosslinked tripeptide (A2pm->A2pm) (middle of chain) in the periplasm. Murein L,D-carboxypeptidase (murein5px3p) (periplasm) (EC 3.4.17.13), no gene assigned.
- H2O + Two linked disacharide pentapeptide murein units (uncrosslinked, middle of chain) → Two linked disacharide pentapeptide and tetrapeptide murein units (uncrosslinked, middle of chain) + ala-D in the periplasm. Murein D,D-carboxypeptidase (murein5p5p) (periplasm) (EC 3.4.16.4), no gene assigned.
- H2O + Two linked disacharide pentapeptide and tetrapeptide murein units (uncrosslinked, middle of chain) → Two linked disacharide tetrapeptide murein units (uncrosslinked, middle of chain) + ala-D in the periplasm. Murein D,D-carboxypeptidase (murein5p4p) (periplasm) (EC 3.4.16.4), no gene assigned.
- H2O + Two linked disacharide tetrapeptide murein units (uncrosslinked, middle of chain) → Two linked disacharide tetrapeptide and tripeptide murein units (uncrosslinked, middle of chain) + ala-D in the periplasm. Murein L,D-carboxypeptidase (murein4p4p) (periplasm) (EC 3.4.17.13), no gene assigned.
- H2O + Two linked disacharide pentapeptide murein units (uncrosslinked, middle of chain) → D-Alanyl-D-alanine + Two linked disacharide pentapeptide and tripeptide murein units (uncrosslinked, middle of chain) in the periplasm. Murein L,D-carboxypeptidase (murein5p5p) (periplasm) (EC 3.4.17.13), no gene assigned.
- H2O + Two linked disacharide pentapeptide and tripeptide murein units (uncrosslinked, middle of chain) → Two linked disacharide tetrapeptide and tripeptide murein units (uncrosslinked, middle of chain) + ala-D in the periplasm. Murein D,D-carboxypeptidase (murein5p3p) (periplasm) (EC 3.4.16.4), no gene assigned.
- Undecaprenyl-diphospho-N-acetylmuramoyl-(N-acetylglucosamine)-L-ala-D-glu-meso-2,6-diaminopimeloyl-D-ala-D-ala [cytosol] + Two linked disacharide pentapeptide murein units (uncrosslinked, middle of chain) [periplasm] → Three linked disacharide pentapeptide murein units (uncrosslinked, middle of chain) [periplasm] + H+ [cytosol] + Undecaprenyl diphosphate [cytosol]. Murein polymerizing transglycosylase 2 (three linked units), no gene assigned.
- Three linked disacharide pentapeptide murein units (uncrosslinked, middle of chain) → Three disacharide linked murein units (pentapeptide crosslinked tetrapeptide (A2pm->D-ala) tetrapeptide corsslinked tetrapeptide (A2pm->D-ala)) (middle of chain) + 2 ala-D in the periplasm. Murein crosslinking transpeptidase 1A:(A2pm->D-ala) (periplasm), no gene assigned.
- H2O + Three disacharide linked murein units (pentapeptide crosslinked tetrapeptide (A2pm->D-ala) tetrapeptide corsslinked tetrapeptide (A2pm->D-ala)) (middle of chain) → Three disacharide linked murein units (tetrapeptide crosslinked tetrapeptide (A2pm->D-ala) & tetrapeptide corsslinked tetrapeptide (A2pm->D-ala)) (middle of chain) + ala-D in the periplasm. Murein D,D-carboxypeptidase (murein5px4px4p) (periplasm) (EC 3.4.16.4), no gene assigned.

Subsystem: Murein Biosynthesis